zeta_proteobacterium_SCGC_AB-137-I08_SEED_model (sandialabs/RetSynth), a genome-scale metabolic model of an organism or community that the file does not name: subsystems with one or two reactions
The model file names no subsystems; reactions are grouped by the subsystem or pathway that their identifiers have in BiGG, VMH, KEGG or MetaCyc, so a group may be only a fragment of its pathway.

poly(ribitol phosphate) wall teichoic acid biosynthesis I (B. subtilis)
1. UDP-N-acetyl-D-mannosamine:N-acetyl-beta-D-, EC 2.4.1.187
   Undecaprenyl diphospho N-acetyl-glucosamine + UDP-N-acetyl-D-mannosamine <=> N-Acetyl-beta-D-mannosaminyl-1,4-N-acetyl-D- glucosaminyldiphosphoundecaprenol + UDP  (cytosol_0)
   Genes: kb|g.29778.CDS.239 or kb|g.29778.CDS.2145 or kb|g.29778.CDS.806

pentose phosphate pathway (oxidative branch) I
1. D-Glucose-6-phosphate:NADP+ 1-oxoreductase, EC 1.1.1.49
   NADP + D-glucose-6-phosphate <=> H+ + 6-phospho-D-glucono-1-5-lactone + NADPH  (cytosol_0)
   Genes: kb|g.29778.CDS.1445

Phenylalanine metabolism
1. (S)-3-hydroxyacyl-CoA:NAD+ oxidoreductase, EC 1.1.1.35
   NAD + (3S)-3-Hydroxyadipyl-CoA <=> H+ + NADH + 3-Oxoadipyl-CoA  (cytosol_0)
   Genes: unknown gene and (kb|g.29778.CDS.406 or kb|g.29778.CDS.251)

superpathway of chorismate metabolism
1. GTP 7,8-8,9-dihydrolase, EC 3.5.4.16
   H2O + GTP => H+ + 7,8-Dihydroneopterin 3'-triphosphate + Formate  (cytosol_0)
   Genes: kb|g.29778.CDS.1460
2. 1,4-dihydroxy-2-naphthoate octaprenyltransferase, EC 2.5.1.74
   H+ + 1-4-Dihydroxy-2-naphthoate + Farnesylfarnesylgeraniol => CO2 + PPi + 2-Demethylmenaquinol 8  (cytosol_0)
   Genes: unknown gene

Glyoxylate and dicarboxylate metabolism
1. L-Glutamate:ferredoxin oxidoreductase (transaminating), EC 1.4.7.1
   2 Oxidizedferredoxin + 2 L-Glutamate <=> 2 H+ + 2 Reducedferredoxin + 2-Oxoglutarate + L-Glutamine  (cytosol_0)
   Genes: kb|g.29778.CDS.1810
2. 2-Phosphoglycolate phosphohydrolase, EC 3.1.3.18
   H2O + 2-Phosphoglycolate => H+ + Phosphate + Glycolate  (cytosol_0)
   Genes: kb|g.29778.CDS.1748 or kb|g.29778.CDS.273

Inositol phosphate metabolism
1. myo-Inositol 4-phosphate phosphahydrolase, EC 3.1.3.25
   H2O + Inositol 4-phosphate => L-Inositol + H+ + Phosphate  (cytosol_0)
   Genes: kb|g.29778.CDS.1813 or kb|g.29778.CDS.2185
2. myo-Inositol 1-phosphate phosphahydrolase, EC 3.1.3.25
   Inositol 1-phosphate + H2O => L-Inositol + H+ + Phosphate  (cytosol_0)
   Genes: kb|g.29778.CDS.1813 or kb|g.29778.CDS.2185

D-Alanine metabolism
1. D-Alanine:2-oxoglutarate aminotransferase, EC 2.6.1.21
   2-Oxoglutarate + D-Alanine <=> D-Glutamate + Pyruvate  (cytosol_0)
   Genes: kb|g.29778.CDS.1260
2. D-AlanineD-Alanine ligase (ADP-forming), EC 6.3.2.4
   ATP + 2 D-Alanine => H+ + Phosphate + Ala-Ala + ADP  (cytosol_0)
   Genes: unknown gene

beta-Alanine metabolism
1. L-Aspartate 1-carboxy-lyase, EC 4.1.1.11
   H+ + L-Aspartate => beta-Alanine + CO2  (cytosol_0)
   Genes: kb|g.29778.CDS.1312
2. Pantoate beta alanine ligase AMP forming, EC 6.3.2.1
   beta-Alanine + ATP + Pantoate => AMP + PAN + PPi  (cytosol_0)
   Genes: kb|g.29778.CDS.1393

Butanoate metabolism
1. Acetoacetate:CoA ligase (AMP-forming), EC 6.2.1.16
   H+ + ATP + Acetoacetate + CoA => AMP + PPi + Acetoacetyl-CoA  (cytosol_0)
   Genes: (kb|g.29778.CDS.2082 or kb|g.29778.CDS.245 or kb|g.29778.CDS.626) and unknown gene

ophiobolin F biosynthesis
1. GGTT, EC 2.5.1.81
   Isopentenyldiphosphate + Geranylgeranyl diphosphate => pendp + PPi  (cytosol_0)
   Genes: kb|g.29778.CDS.2062

Glutathione metabolism
1. glutathione hydralase (periplasmic), EC 3.4.11.4
   GSH + H2O <=> L-Glutamate + Cys-Gly  (cytosol_0)
   Genes: kb|g.29778.CDS.2007
2. membrane alanyl aminopeptidase, EC 3.4.13.3
   H2O + Cys-Gly <=> L-Cysteine + Glycine  (cytosol_0)
   Genes: kb|g.29778.CDS.1686 or kb|g.29778.CDS.851 or (kb|g.29778.CDS.553 or kb|g.29778.CDS.1103)

superpathway of (Kdo)2-lipid A biosynthesis
1. D-Arabinose-5-phosphate ketol-isomerase, EC 5.3.1.13
   D-Arabinose5-phosphate <=> D-Ribulose5-phosphate  (cytosol_0)
   Genes: kb|g.29778.CDS.1372

superpathway of phospholipid biosynthesis I (bacteria)
1. stearoyl-glycerol-3-phosphate O-acyltransferase, EC 2.3.1.15
   Glycerol-3-phosphate + strcoa => 1-octadecanoyl-sn-glycerol 3-phosphate + CoA  (cytosol_0)
   Genes: kb|g.29778.CDS.890 and unknown gene

Sulfur metabolism
1. adenosine 3',5'-bisphosphate,sulfite:oxidized-thioredoxin oxidoreductase, EC 1.8.4.8
   3-phosphoadenylylsulfate + trdrd <=> trdox + Adenosine 3-5-bisphosphate + Sulfite  (cytosol_0)
   Genes: kb|g.29778.CDS.761 and kb|g.29778.CDS.761
2. L-Homocysteine hydrogen-sulfide-lyase (deaminating), EC 4.4.1.2
   H2O + Homocysteine => NH3 + H2S + 2-Oxobutyrate  (cytosol_0)
   Genes: unknown gene

ATP biosynthesis
1. ATP synthase (four protons for one ATP), EC 3.6.3.14
   4 H+ [extracellular_0] + Phosphate [cytosol_0] + ADP [cytosol_0] <=> ATP [cytosol_0] + 3 H+ [cytosol_0] + H2O [cytosol_0]
   Genes: unknown genes and kb|g.29778.CDS.1370 and unknown gene and (kb|g.29778.CDS.215 or kb|g.29778.CDS.1335) and kb|g.29778.CDS.1118 and kb|g.29778.CDS.995 and unknown gene and (kb|g.29778.CDS.1498 or kb|g.29778.CDS.119)

sedoheptulose bisphosphate bypass
1. ATP:Sedoheptulose 7-phosphate 1-phosphotransferase, EC 2.7.1.11
   Sedoheptulose7-phosphate + ATP <=> ADP + Sedoheptulose 1,7-bisphosphate  (cytosol_0)
   Genes: kb|g.29778.CDS.1997

superpathway of methylglyoxal degradation
1. D-lactate dehydrogenase, EC 1.1.2.4
   Ubiquinone-8 + D-Lactate => Ubiquinol-8 + Pyruvate  (cytosol_0)
   Genes: kb|g.29778.CDS.963

Galactose metabolism
1. ATP:D-tagatose-6-phosphate 1-phosphotransferase, EC 2.7.1.145
   ATP + D-Tagatose 6-phosphate <=> ADP + D-Tagatose 1,6-biphosphate  (cytosol_0)
   Genes: kb|g.29778.CDS.1997
2. UDPglucose 4-epimerase, EC 5.1.3.2
   UDP-glucose <=> UDP-galactose  (cytosol_0)
   Genes: kb|g.29778.CDS.1994 or kb|g.29778.CDS.176 or kb|g.29778.CDS.1254 or kb|g.29778.CDS.385 or kb|g.29778.CDS.2032 or kb|g.29778.CDS.726 or kb|g.29778.CDS.1288 or kb|g.29778.CDS.698 or kb|g.29778.CDS.1187

long-chain fatty acid activation
1. fatty-acid--CoA ligase (octadecanoate), EC 6.2.1.3
   ocdca + H+ + ATP + CoA => AMP + PPi + strcoa  (cytosol_0)
   Genes: kb|g.29778.CDS.2082 or kb|g.29778.CDS.245 or kb|g.29778.CDS.626
2. fatty-acid--CoA ligase (tetradecanoate), EC 6.2.1.3
   H+ + ATP + Myristic acid + CoA => Myristoyl-CoA + AMP + PPi  (cytosol_0)
   Genes: kb|g.29778.CDS.2082 or kb|g.29778.CDS.245 or kb|g.29778.CDS.626

aerobic respiration I (cytochrome c)
1. NADH dehydrogenase (ubiquinone-8 ), EC 1.6.5.3
   H+ + Ubiquinone-8 + NADH => Ubiquinol-8 + NAD  (cytosol_0)
   Genes: kb|g.29778.CDS.906
2. succinate dehydrogenase (irreversible), EC 1.3.99.1
   Succinate + Ubiquinone-8 <=> Ubiquinol-8 + Fumarate  (cytosol_0)
   Genes: (kb|g.29778.CDS.2108 and kb|g.29778.CDS.2068) or unknown genes and kb|g.29778.CDS.1977 and unknown genes or kb|g.29778.CDS.2068

Cyanoamino acid metabolism
1. (5-Glutamyl)-peptide:amino-acid 5-glutamyltransferase, EC 2.3.2.2
   L-3-Cyanoalanine + L-Glutamate <=> H2O + gamma-Glutamyl-beta-cyanoalanine  (cytosol_0)
   Genes: kb|g.29778.CDS.2007

Pentose and glucuronate interconversions
1. UTP:alpha-D-glucose-1-phosphate uridylyltransferase, EC 2.7.7.9
   Glucose-1-phosphate + UTP <=> UDP-glucose + PPi  (cytosol_0)
   Genes: kb|g.29778.CDS.1082 or kb|g.29778.CDS.1025
2. UDPglucose:NAD+ oxidoreductase, EC 1.1.1.22
   H2O + UDP-glucose + 2 NAD <=> 3 H+ + 2 NADH + UDPglucuronate  (cytosol_0)
   Genes: kb|g.29778.CDS.2064 or kb|g.29778.CDS.1969 or kb|g.29778.CDS.2070 or kb|g.29778.CDS.225 or kb|g.29778.CDS.367 or kb|g.29778.CDS.1540 or kb|g.29778.CDS.951

superpathway of purine nucleotides de novo biosynthesis II
1. glycinamide ribonucleotide transformylase, EC 2.1.2.-
   ATP + GAR + Formate => H+ + Phosphate + ADP + N-Formyl-GAR  (cytosol_0)
   Genes: kb|g.29778.CDS.1051

Biotin metabolism
1. Biotin:CoA ligase (AMP-forming), EC 6.3.4.10
   PPi + Biotinyl-5-AMP => H+ + ATP + BIOT  (cytosol_0)
   Genes: kb|g.29778.CDS.125
2. S-Adenosyl-L-methionine:8-amino-7-oxononanoate aminotransferase, EC 2.6.1.62
   S-Adenosyl-L-methionine + 8-Amino-7-oxononanoate <=> S-Adenosyl-4-methylthio-2-oxobutanoate + 7-8-Diaminononanoate  (cytosol_0)
   Genes: kb|g.29778.CDS.1346

superpathway of histidine, purine, and pyrimidine biosynthesis
1. dihydoorotic acid dehydrogenase (quinone8), EC 1.3.3.1
   Ubiquinone-8 + S-Dihydroorotate => Ubiquinol-8 + Orotate  (cytosol_0)
   Genes: unknown gene and kb|g.29778.CDS.757

Glycerolipid metabolism
1. D-Glyceraldehyde:NAD+ oxidoreductase, EC 1.2.1.3
   H2O + NAD + D-Glyceraldehyde => 2 H+ + NADH + Glycerate  (cytosol_0)
   Genes: kb|g.29778.CDS.1629
2. ATP:glycerol 3-phosphotransferase, EC 2.7.1.30
   ATP + Glycerol => Glycerol-3-phosphate + ADP  (cytosol_0)
   Genes: unknown gene

Carbon fixation pathways in prokaryotes
1. Succinate:(acceptor) oxidoreductase, EC 1.3.99.1
   FADH2 + Fumarate => Succinate + FAD  (cytosol_0)
   Genes: kb|g.29778.CDS.1977 or (kb|g.29778.CDS.2108 and unknown gene and kb|g.29778.CDS.2068)

aminopropanol phosphate biosynthesis II
1. L-2-amino-3-oxobutanoate decarboxylation (spontaneous)
   L-2-Amino-acetoacetate + H+ => Aminoacetone + CO2  (cytosol_0)
   Genes: unknown gene

Tropane, piperidine and pyridine alkaloid biosynthesis
1. 2-Aminoadipate 6-semialdehyde, EC 1.4.1.18
   2-Aminoadipate 6-semialdehyde => delta1-Piperideine-6-L-carboxylate + H+ + H2O  (cytosol_0)
   Genes: unknown gene

Lysine degradation
1. 6-Amino-2-oxohexanoate cyclation
   2-Oxo-6-aminocaproate => delta1-Piperideine-2-carboxylate + H+ + H2O  (cytosol_0)
   Genes: unknown gene

L-isoleucine degradation I
1. (S)-3-methyl-2-oxopentanoate:NAD+ 2-oxidoreductase, EC 1.2.1.25
   3MOP + NAD + CoA => CO2 + NADH + 2-Methylbutyryl-CoA  (cytosol_0)
   Genes: unknown gene

Lipid A-core biosynthesis (E. coli K-12)
1. heptosyltransferase I (LPS core synthesis), EC 2.4.1.-
   kdo2-lipid a + ADP-L-glycero-D-manno-heptose => heptosyl-kdo2-lipidA + ADP  (cytosol_0)
   Genes: unknown gene
2. heptosyltransferase II (LPS core synthesis), EC 2.4.1.-
   heptosyl-kdo2-lipidA + ADP-L-glycero-D-manno-heptose => ADP + heptosyl-heptosyl-kdo2-lipidA  (cytosol_0)
   Genes: unknown gene

Butirosin and neomycin biosynthesis
1. FMNH2:NADP+ oxidoreductase, EC 1.5.1.29
   NADP + FMNH2 => H+ + FMN + NADPH  (cytosol_0)
   Genes: unknown gene

Steroid biosynthesis
1. (S)-2,3-Epoxysqualene mutase (cyclizing, lanosterol-forming), EC 5.4.99.7
   Lanosterol => Squalene 2,3-oxide  (cytosol_0)
   Genes: unknown gene
2. Squalene,hydrogen-donor:oxygen oxidoreductase (2,3-epoxidizing), EC 1.14.99.7
   NADP + Squalene 2,3-oxide + H2O => H+ + Supraene + O2 + NADPH  (cytosol_0)
   Genes: unknown gene

Glycerophospholipid metabolism
1. sn-Glycerol-3-phosphate:NAD+ 2-oxidoreductase, EC 1.1.1.8
   H+ + NADH + Glycerone-phosphate => Glycerol-3-phosphate + NAD  (cytosol_0)
   Genes: unknown gene

superpathway of ergosterol biosynthesis I
1. Squalene synthase, EC 2.5.1.21
   NADP + 2 PPi + Supraene => H+ + 2 Farnesyldiphosphate + NADPH  (cytosol_0)
   Genes: unknown gene

L-leucine degradation I
1. 4-Methyl-2-oxopentanoate:NAD+ oxidoreductase, EC 1.2.1.25
   NAD + 4MOP + CoA => Isovaleryl-CoA + CO2 + NADH  (cytosol_0)
   Genes: unknown gene